Galactose metabolism in Streptococcus agalactiae CCUG 38383
Subsystem of AGORA2 Streptococcus agalactiae CCUG 38383, a genome-scale metabolic model of Streptococcus agalactiae CCUG 38383, version 2.01. It holds 7 reactions and 6 genes.

1. galactose-6-phosphate isomerase (GAL6PI), EC 5.3.1.26
   6-Phospho-D-galactose <-> D-Tagatose 6-phosphate  (cytosol)
   Genes: SAG0066_02520 or SAG0066_02515
   MetaNetX MNXR55526

2. Galactokinase (GALK), EC 2.7.1.6
   ATP + D-Galactose -> ADP + D-galactopyranose 1-phosphate + H+  (cytosol)
   MetaNetX MNXR32659

3. Galactose-1-Phosphate Uridylyltransferase (GALT), EC 2.7.7.10, 2.7.7.64
   D-galactopyranose 1-phosphate + H+ + UTP <-> Diphosphate + UDP-D-galactose(2-)  (cytosol)
   Genes: SAG0066_05035
   Rhea 14212; KEGG R00502; MetaNetX MNXR100014

4. UDPglucose 4-Epimerase (UDPG4E), EC 5.1.3.2
   UDPglucose <-> UDP-D-galactose(2-)  (cytosol)
   Genes: SAG0066_02480
   KEGG R00291; MetaNetX MNXR105057

5. UDPglucose-Hexose-1-Phosphate Uridylyltransferase (UGLT), EC 2.7.7.12
   D-galactopyranose 1-phosphate + UDPglucose <-> D-Glucose 1-phosphate + UDP-D-galactose(2-)  (cytosol)
   KEGG R00955; MetaNetX MNXR105090

6. UTP-Glucose-1-Phosphate Uridylyltransferase (GALU), EC 2.7.7.9
   D-Glucose 1-phosphate + H+ + UTP <-> Diphosphate + UDPglucose  (cytosol)
   Genes: SAG0066_10220
   MetaNetX MNXR69105

7. Tagatose-bisphosphate aldolase (TGBPA), EC 4.1.2.40
   D-Tagatose 1,6-biphosphate <-> Dihydroxyacetone phosphate + Glyceraldehyde 3-phosphate  (cytosol)
   Genes: SAG0066_02505
   MetaNetX MNXR51075